# Biosynthesis of secondary metabolites - Aequorivita iocasae (part 1 of 2)
KEGG pathway aic01110
Organism: Aequorivita iocasae (Prokaryotes > Bacteria > Bacteroidota > Aequorivita)
Derived from the reference map by orthology, which does not show that the pathway is active here.
Class: Pathway map

## Histidine biosynthesis, PRPP => histidine (module M00026, complete in this genome)
1. 5-Phospho-alpha-D-ribose 1-diphosphate <=> 1-(5-Phospho-D-ribosyl)-ATP. 1-(5-Phospho-D-ribosyl)-ATP + Diphosphate <=> ATP + 5-Phospho-alpha-D-ribose 1-diphosphate (R01071, EC 2.4.2.17). Catalysed by ATP phosphoribosyltransferase: JK629_12420.
2. 1-(5-Phospho-D-ribosyl)-ATP <=> Phosphoribosyl-AMP. 1-(5-Phospho-D-ribosyl)-ATP + H2O <=> Phosphoribosyl-AMP + Diphosphate (R04035, EC 3.6.1.31). Catalysed by phosphoribosyl-AMP cyclohydrolase / phosphoribosyl-ATP pyrophosphohydrolase: JK629_12460.
3. Phosphoribosyl-AMP <=> 5-(5-Phospho-D-ribosylaminoformimino)-1-(5-phosphoribosyl)-imidazole-4-carboxamide. Phosphoribosyl-AMP + H2O <=> 5-(5-Phospho-D-ribosylaminoformimino)-1-(5-phosphoribosyl)-imidazole-4-carboxamide (R04037, EC 3.5.4.19). Catalysed by phosphoribosyl-AMP cyclohydrolase / phosphoribosyl-ATP pyrophosphohydrolase: JK629_12460.
4. 5-(5-Phospho-D-ribosylaminoformimino)-1-(5-phosphoribosyl)-imidazole-4-carboxamide <=> N-(5'-Phospho-D-1'-ribulosylformimino)-5-amino-1-(5''-phospho-D-ribosyl)-4-imidazolecarboxamide (R04640, EC 5.3.1.16). Catalysed by phosphoribosylformimino-5-aminoimidazole carboxamide ribotide isomerase: hisA (JK629_12445).
5. N-(5'-Phospho-D-1'-ribulosylformimino)-5-amino-1-(5''-phospho-D-ribosyl)-4-imidazolecarboxamide <=> D-erythro-1-(Imidazol-4-yl)glycerol 3-phosphate. N-(5'-Phospho-D-1'-ribulosylformimino)-5-amino-1-(5''-phospho-D-ribosyl)-4-imidazolecarboxamide + L-Glutamine <=> D-erythro-1-(Imidazol-4-yl)glycerol 3-phosphate + 1-(5'-Phosphoribosyl)-5-amino-4-imidazolecarboxamide + L-Glutamate (R04558, EC 4.3.2.10). Catalysed by imidazole glycerol-phosphate synthase subunit HisF: hisF (JK629_12455); imidazole glycerol-phosphate synthase subunit HisH: hisH (JK629_12440).
6. D-erythro-1-(Imidazol-4-yl)glycerol 3-phosphate <=> 3-(Imidazol-4-yl)-2-oxopropyl phosphate. D-erythro-1-(Imidazol-4-yl)glycerol 3-phosphate <=> 3-(Imidazol-4-yl)-2-oxopropyl phosphate + H2O (R03457, EC 4.2.1.19). Catalysed by imidazoleglycerol-phosphate dehydratase / histidinol-phosphatase: hisB (JK629_12435).
7. 3-(Imidazol-4-yl)-2-oxopropyl phosphate <=> L-Histidinol phosphate. L-Histidinol phosphate + 2-Oxoglutarate <=> 3-(Imidazol-4-yl)-2-oxopropyl phosphate + L-Glutamate (R03243, EC 2.6.1.9). Catalysed by histidinol-phosphate aminotransferase: hisC (JK629_12430).
8. L-Histidinol phosphate <=> L-Histidinol. L-Histidinol phosphate + H2O <=> L-Histidinol + Orthophosphate (R03013, EC 3.1.3.15). Catalysed by imidazoleglycerol-phosphate dehydratase / histidinol-phosphatase: hisB.
9. L-Histidinol <=> L-Histidinal. L-Histidinol + NAD+ <=> L-Histidinal + NADH + H+ (R03012, EC 1.1.1.23). Catalysed by histidinol dehydrogenase: hisD (JK629_12425).
10. L-Histidinal <=> L-Histidine. L-Histidinal + H2O + NAD+ <=> L-Histidine + NADH + H+ (R01163, EC 1.1.1.23). Catalysed by histidinol dehydrogenase: hisD.

## Heme biosynthesis, plants and bacteria, glutamate => heme (module M00121, complete in this genome)
1. L-Glutamate <=> L-Glutamyl-tRNA(Glu). tRNA(Glu) + L-Glutamate + ATP <=> L-Glutamyl-tRNA(Glu) + Diphosphate + AMP (R05578, EC 6.1.1.17). Catalysed by glutamyl-tRNA synthetase: JK629_04970.
2. L-Glutamyl-tRNA(Glu) <=> (S)-4-Amino-5-oxopentanoate. L-Glutamyl-tRNA(Glu) + NADPH + H+ <=> (S)-4-Amino-5-oxopentanoate + tRNA(Glu) + NADP+ (R04109, EC 1.2.1.70). Catalysed by glutamyl-tRNA reductase: hemA (JK629_04370).
3. (S)-4-Amino-5-oxopentanoate <=> 5-Aminolevulinate. 5-Aminolevulinate <=> (S)-4-Amino-5-oxopentanoate (R02272, EC 5.4.3.8). Catalysed by glutamate-1-semialdehyde 2,1-aminomutase: hemL (JK629_02835).
4. 5-Aminolevulinate <=> Porphobilinogen. 2 5-Aminolevulinate <=> Porphobilinogen + 2 H2O (R00036, EC 4.2.1.24). Catalysed by porphobilinogen synthase: hemB (JK629_04310).
5. Porphobilinogen <=> Hydroxymethylbilane. 4 Porphobilinogen + H2O <=> Hydroxymethylbilane + 4 Ammonia (R00084, EC 2.5.1.61). Catalysed by hydroxymethylbilane synthase: hemC (JK629_04365).
6. Hydroxymethylbilane <=> Uroporphyrinogen III. Hydroxymethylbilane <=> Uroporphyrinogen III + H2O (R03165, EC 4.2.1.75). Catalysed by uroporphyrinogen-III synthase: JK629_03425, JK629_04350.
7. Uroporphyrinogen III <=> Coproporphyrinogen III. Uroporphyrinogen III <=> Coproporphyrinogen III + 4 CO2 (R03197, EC 4.1.1.37). Catalysed by uroporphyrinogen decarboxylase: hemE (JK629_04345).
8. Coproporphyrinogen III <=> Protoporphyrinogen IX. Coproporphyrinogen III + Oxygen <=> Protoporphyrinogen IX + 2 CO2 + 2 H2O (R03220, EC 1.3.3.3). Catalysed by coproporphyrinogen III oxidase: hemF (JK629_04325). Alternatively: Coproporphyrinogen III + 2 S-Adenosyl-L-methionine <=> Protoporphyrinogen IX + 2 CO2 + 2 L-Methionine + 2 5'-Deoxyadenosine (R06895, EC 1.3.98.3). Catalysed by oxygen-independent coproporphyrinogen III oxidase: hemN (JK629_10900).
9. Protoporphyrinogen IX => Protoporphyrin. Protoporphyrinogen IX + 3 Acceptor <=> Protoporphyrin + 3 Reduced acceptor (R12605, EC 1.3.99.-). Catalysed by protoporphyrinogen IX oxidase: JK629_04400.
10. Protoporphyrin <=> Heme. Protoporphyrin + Fe2+ <=> Heme + 2 H+ (R00310, EC 4.98.1.1). Catalysed by protoporphyrin/coproporphyrin ferrochelatase: hemH (JK629_04385).

## Tryptophan biosynthesis, chorismate => tryptophan (module M00023, complete in this genome)
1. Chorismate <=> Anthranilate. Chorismate + Ammonia <=> Anthranilate + Pyruvate + H2O (R00985, EC 4.1.3.27). Catalysed by anthranilate synthase component I: JK629_02225; anthranilate synthase component II: JK629_02230. Alternatively: Chorismate + L-Glutamine <=> Anthranilate + Pyruvate + L-Glutamate (R00986, EC 4.1.3.27). Catalysed by anthranilate synthase component I: JK629_02225; anthranilate synthase component II: JK629_02230.
2. Anthranilate <=> N-(5-Phospho-D-ribosyl)anthranilate. N-(5-Phospho-D-ribosyl)anthranilate + Diphosphate <=> Anthranilate + 5-Phospho-alpha-D-ribose 1-diphosphate (R01073, EC 2.4.2.18). Catalysed by anthranilate phosphoribosyltransferase: trpD (JK629_02235).
3. N-(5-Phospho-D-ribosyl)anthranilate <=> 1-(2-Carboxyphenylamino)-1-deoxy-D-ribulose 5-phosphate (R03509, EC 5.3.1.24). Catalysed by phosphoribosylanthranilate isomerase: JK629_02245.
4. 1-(2-Carboxyphenylamino)-1-deoxy-D-ribulose 5-phosphate <=> Indoleglycerol phosphate. 1-(2-Carboxyphenylamino)-1-deoxy-D-ribulose 5-phosphate <=> Indoleglycerol phosphate + CO2 + H2O (R03508, EC 4.1.1.48). Catalysed by indole-3-glycerol phosphate synthase: trpC (JK629_02240).
5. Indoleglycerol phosphate <=> L-Tryptophan. L-Serine + Indoleglycerol phosphate <=> L-Tryptophan + D-Glyceraldehyde 3-phosphate + H2O (R02722, EC 4.2.1.20). Catalysed by tryptophan synthase alpha chain: JK629_02255; tryptophan synthase beta chain: trpB (JK629_02250).

## Lycopene biosynthesis, geranylgeranyl-PP => lycopene (module M00097, complete in this genome)
1. Geranylgeranyl diphosphate <=> Prephytoene diphosphate. 2 Geranylgeranyl diphosphate <=> Diphosphate + Prephytoene diphosphate (R02065, EC 2.5.1.32). Catalysed by 15-cis-phytoene synthase: JK629_10100.
2. Prephytoene diphosphate <=> 15-cis-Phytoene. Prephytoene diphosphate <=> Diphosphate + 15-cis-Phytoene (R04218, EC 2.5.1.32). Catalysed by 15-cis-phytoene synthase: JK629_10100.
3. 15-cis-Phytoene <=> 15,9'-dicis-Phytofluene. Reaction R09653. No gene is listed for this step.
4. 15,9'-dicis-Phytofluene <=> 9,15,9'-tricis-zeta-Carotene. Reaction R09654. No gene is listed for this step.
5. 9,15,9'-tricis-zeta-Carotene <=> 9,9'-dicis-zeta-Carotene. Reaction R09655. No gene is listed for this step.
6. 9,9'-dicis-zeta-Carotene <=> 7,9,9'-tricis-Neurosporene. Reaction R09656. No gene is listed for this step.
7. 7,9,9'-tricis-Neurosporene <=> 7,9,7',9'-tetracis-Lycopene. Reaction R09658. No gene is listed for this step.
8. 7,9,7',9'-tetracis-Lycopene <=> Lycopene. Reaction R07512. No gene is listed for this step.
9. From the product of step 2: 15-cis-Phytoene <=> all-trans-Phytofluene. 15-cis-Phytoene + Acceptor <=> all-trans-Phytofluene + Reduced acceptor (R09692, EC 1.3.99.28, 1.3.99.29, 1.3.99.31). Catalysed by phytoene desaturase: crtI (JK629_10105).
10. all-trans-Phytofluene <=> all-trans-zeta-Carotene. all-trans-Phytofluene + Acceptor <=> all-trans-zeta-Carotene + Reduced acceptor (R04787, EC 1.3.99.28, 1.3.99.29, 1.3.99.31). Catalysed by phytoene desaturase: crtI.
11. all-trans-zeta-Carotene <=> all-trans-Neurosporene. all-trans-zeta-Carotene + Reduced acceptor + Oxygen <=> all-trans-Neurosporene + 2 H2O + Acceptor (R04798, EC 1.3.99.26, 1.3.99.28, 1.3.99.31). Catalysed by phytoene desaturase: crtI.
12. all-trans-Neurosporene <=> Lycopene. all-trans-Neurosporene + Reduced acceptor + Oxygen <=> Lycopene + Acceptor + 2 H2O (R04800, EC 1.3.99.26, 1.3.99.31). Catalysed by phytoene desaturase: crtI.

## dTDP-L-Rha biosynthesis, Glc-1P => dTDP-L-Rha (module M00793, complete in this genome)
1. D-Glucose 1-phosphate <=> dTDP-glucose. dTTP + D-Glucose 1-phosphate <=> Diphosphate + dTDP-glucose (R02328, EC 2.7.7.24). Catalysed by glucose-1-phosphate thymidylyltransferase: rfbA (JK629_04900), JK629_05710.
2. dTDP-glucose <=> dTDP-4-oxo-6-deoxy-D-glucose. dTDP-glucose <=> dTDP-4-oxo-6-deoxy-D-glucose + H2O (R06513, EC 4.2.1.46). Catalysed by dTDP-glucose 4,6-dehydratase: JK629_04830, rfbB (JK629_04905).
3. dTDP-4-oxo-6-deoxy-D-glucose <=> dTDP-4-dehydro-beta-L-rhamnose (R06514, EC 5.1.3.13). Catalysed by dTDP-4-dehydrorhamnose 3,5-epimerase: rfbC (JK629_04895).
4. dTDP-4-dehydro-beta-L-rhamnose <=> dTDP-L-rhamnose. dTDP-L-rhamnose + NADP+ <=> dTDP-4-dehydro-beta-L-rhamnose + NADPH + H+ (R02777, EC 1.1.1.133). Catalysed by dTDP-4-dehydrorhamnose reductase: rfbD (JK629_04890).

## C10-C20 isoprenoid biosynthesis, bacteria (module M00364, complete in this genome)
1. Dimethylallyl diphosphate + Isopentenyl diphosphate <=> Geranyl diphosphate. Dimethylallyl diphosphate + Isopentenyl diphosphate <=> Diphosphate + Geranyl diphosphate (R01658, EC 2.5.1.1). Catalysed by geranylgeranyl diphosphate synthase, type II: JK629_06020.
2. Geranyl diphosphate + Isopentenyl diphosphate <=> trans,trans-Farnesyl diphosphate. Geranyl diphosphate + Isopentenyl diphosphate <=> Diphosphate + trans,trans-Farnesyl diphosphate (R02003, EC 2.5.1.10). Catalysed by geranylgeranyl diphosphate synthase, type II: JK629_06020.
3. trans,trans-Farnesyl diphosphate + Isopentenyl diphosphate <=> Geranylgeranyl diphosphate. trans,trans-Farnesyl diphosphate + Isopentenyl diphosphate <=> Diphosphate + Geranylgeranyl diphosphate (R02061, EC 2.5.1.29). Catalysed by geranylgeranyl diphosphate synthase, type II: JK629_06020.

## Riboflavin biosynthesis, plants and bacteria, GTP => riboflavin/FMN/FAD (module M00125, partly present)
1. GTP <=> 2,5-Diamino-6-(5-phospho-D-ribosylamino)pyrimidin-4(3H)-one. GTP + 4 H2O <=> Formate + 2,5-Diamino-6-(5-phospho-D-ribosylamino)pyrimidin-4(3H)-one + 2 Orthophosphate (R00425, EC 3.5.4.25). Catalysed by 3,4-dihydroxy 2-butanone 4-phosphate synthase / GTP cyclohydrolase II: ribB (JK629_14130).
2. 2,5-Diamino-6-(5-phospho-D-ribosylamino)pyrimidin-4(3H)-one <=> 5-Amino-6-(5'-phosphoribosylamino)uracil. 2,5-Diamino-6-(5-phospho-D-ribosylamino)pyrimidin-4(3H)-one + H2O <=> 5-Amino-6-(5'-phosphoribosylamino)uracil + Ammonia (R03459, EC 3.5.4.26). Catalysed by diaminohydroxyphosphoribosylaminopyrimidine deaminase / 5-amino-6-(5-phosphoribosylamino)uracil reductase: ribD (JK629_15410).
3. 5-Amino-6-(5'-phosphoribosylamino)uracil <=> 5-Amino-6-(5'-phospho-D-ribitylamino)uracil. 5-Amino-6-(5'-phospho-D-ribitylamino)uracil + NADP+ <=> 5-Amino-6-(5'-phosphoribosylamino)uracil + NADPH + H+ (R03458, EC 1.1.1.193). Catalysed by diaminohydroxyphosphoribosylaminopyrimidine deaminase / 5-amino-6-(5-phosphoribosylamino)uracil reductase: ribD.
4. 5-Amino-6-(5'-phospho-D-ribitylamino)uracil <=> 5-Amino-6-(1-D-ribitylamino)uracil. Reaction R07280. No gene is listed for this step.
5. New starting compound: D-Ribulose 5-phosphate <=> L-3,4-Dihydroxybutan-2-one 4-phosphate. D-Ribulose 5-phosphate <=> L-3,4-Dihydroxybutan-2-one 4-phosphate + Formate (R07281, EC 4.1.99.12). Catalysed by 3,4-dihydroxy 2-butanone 4-phosphate synthase / GTP cyclohydrolase II: ribB.
6. 5-Amino-6-(1-D-ribitylamino)uracil + L-3,4-Dihydroxybutan-2-one 4-phosphate <=> 6,7-Dimethyl-8-(D-ribityl)lumazine. 5-Amino-6-(1-D-ribitylamino)uracil + L-3,4-Dihydroxybutan-2-one 4-phosphate <=> 6,7-Dimethyl-8-(D-ribityl)lumazine + 2 H2O + Orthophosphate (R04457, EC 2.5.1.78). Catalysed by 6,7-dimethyl-8-ribityllumazine synthase: JK629_14985.
7. 6,7-Dimethyl-8-(D-ribityl)lumazine <=> Riboflavin. 2 6,7-Dimethyl-8-(D-ribityl)lumazine <=> Riboflavin + 5-Amino-6-(1-D-ribitylamino)uracil (R00066, EC 2.5.1.9). Catalysed by riboflavin synthase: JK629_05150.
8. Riboflavin <=> FMN. ATP + Riboflavin <=> ADP + FMN (R00549, EC 2.7.1.26). Catalysed by riboflavin kinase / FMN adenylyltransferase: JK629_05895.
9. FMN <=> FAD. ATP + FMN <=> Diphosphate + FAD (R00161, EC 2.7.7.2). Catalysed by riboflavin kinase / FMN adenylyltransferase: JK629_05895.

## Lysine biosynthesis, DAP aminotransferase pathway, aspartate => lysine (module M00527, partly present)
1. L-Aspartate <=> 4-Phospho-L-aspartate. ATP + L-Aspartate <=> ADP + 4-Phospho-L-aspartate (R00480, EC 2.7.2.4). Catalysed by aspartate kinase: JK629_04670.
2. 4-Phospho-L-aspartate <=> L-Aspartate 4-semialdehyde. L-Aspartate 4-semialdehyde + Orthophosphate + NADP+ <=> 4-Phospho-L-aspartate + NADPH + H+ (R02291, EC 1.2.1.11). Catalysed by aspartate-semialdehyde dehydrogenase: JK629_05570.
3. L-Aspartate 4-semialdehyde <=> (2S,4S)-4-Hydroxy-2,3,4,5-tetrahydrodipicolinate. L-Aspartate 4-semialdehyde + Pyruvate <=> (2S,4S)-4-Hydroxy-2,3,4,5-tetrahydrodipicolinate + H2O (R10147, EC 4.3.3.7). Catalysed by 4-hydroxy-tetrahydrodipicolinate synthase: JK629_15375.
4. (2S,4S)-4-Hydroxy-2,3,4,5-tetrahydrodipicolinate <=> 2,3,4,5-Tetrahydrodipicolinate. 2,3,4,5-Tetrahydrodipicolinate + NAD+ + H2O <=> (2S,4S)-4-Hydroxy-2,3,4,5-tetrahydrodipicolinate + NADH + H+ (R04198, EC 1.17.1.8). Catalysed by 4-hydroxy-tetrahydrodipicolinate reductase: dapB (JK629_10445). Alternatively: 2,3,4,5-Tetrahydrodipicolinate + NADP+ + H2O <=> (2S,4S)-4-Hydroxy-2,3,4,5-tetrahydrodipicolinate + NADPH + H+ (R04199, EC 1.17.1.8). Catalysed by 4-hydroxy-tetrahydrodipicolinate reductase: dapB.
5. 2,3,4,5-Tetrahydrodipicolinate <=> LL-2,6-Diaminoheptanedioate. Reaction R07613. No gene is listed for this step.
6. LL-2,6-Diaminoheptanedioate <=> meso-2,6-Diaminoheptanedioate (R02735, EC 5.1.1.7). Catalysed by diaminopimelate epimerase: JK629_10305.
7. meso-2,6-Diaminoheptanedioate <=> L-Lysine. meso-2,6-Diaminoheptanedioate <=> L-Lysine + CO2 (R00451, EC 4.1.1.20). Catalysed by diaminopimelate decarboxylase: lysA (JK629_09775).

## Menaquinone biosynthesis, chorismate (+ polyprenyl-PP) => menaquinol (module M00116, partly present)
1. Chorismate <=> Isochorismate (R01717, EC 5.4.4.2). Catalysed by isochorismate synthase: JK629_11280.
2. Isochorismate <=> 2-Succinyl-5-enolpyruvyl-6-hydroxy-3-cyclohexene-1-carboxylate. Isochorismate + 2-Oxoglutarate <=> 2-Succinyl-5-enolpyruvyl-6-hydroxy-3-cyclohexene-1-carboxylate + CO2 (R08165, EC 2.2.1.9). Catalysed by 2-succinyl-5-enolpyruvyl-6-hydroxy-3-cyclohexene-1-carboxylate synthase: menD (JK629_11285).
3. 2-Succinyl-5-enolpyruvyl-6-hydroxy-3-cyclohexene-1-carboxylate <=> (1R,6R)-6-Hydroxy-2-succinylcyclohexa-2,4-diene-1-carboxylate. Reaction R08166. No gene is listed for this step.
4. (1R,6R)-6-Hydroxy-2-succinylcyclohexa-2,4-diene-1-carboxylate <=> 2-Succinylbenzoate. Reaction R04031. No gene is listed for this step.
5. 2-Succinylbenzoate <=> 2-Succinylbenzoyl-CoA. ATP + 2-Succinylbenzoate + CoA <=> AMP + Diphosphate + 2-Succinylbenzoyl-CoA (R04030, EC 6.2.1.26). Catalysed by o-succinylbenzoate---CoA ligase: JK629_00090.
6. 2-Succinylbenzoyl-CoA <=> 1,4-Dihydroxy-2-naphthoyl-CoA. 2-Succinylbenzoyl-CoA <=> 1,4-Dihydroxy-2-naphthoyl-CoA + H2O (R07263, EC 4.1.3.36). Catalysed by naphthoate synthase: JK629_11310.
7. 1,4-Dihydroxy-2-naphthoyl-CoA <=> 1,4-Dihydroxy-2-naphthoate. 1,4-Dihydroxy-2-naphthoyl-CoA + H2O <=> 1,4-Dihydroxy-2-naphthoate + CoA (R07262, EC 3.1.2.28). Catalysed by 1,4-dihydroxy-2-naphthoyl-CoA hydrolase: JK629_11275.
8. 1,4-Dihydroxy-2-naphthoate + all-trans-Polyprenyl diphosphate <=> Demethylmenaquinol. all-trans-Polyprenyl diphosphate + 1,4-Dihydroxy-2-naphthoate <=> Demethylmenaquinol + Diphosphate + CO2 (R10757, EC 2.5.1.74). Catalysed by 1,4-dihydroxy-2-naphthoate polyprenyltransferase: menA (JK629_00115).
9. Demethylmenaquinol <=> Menaquinol. Demethylmenaquinol + S-Adenosyl-L-methionine <=> Menaquinol + S-Adenosyl-L-homocysteine (R09736, EC 2.1.1.163). Catalysed by demethylmenaquinone methyltransferase / 2-methoxy-6-polyprenyl-1,4-benzoquinol methylase: ubiE (JK629_01600).

## Shikimate pathway, phosphoenolpyruvate + erythrose-4P => chorismate (module M00022, partly present)
1. Phosphoenolpyruvate + D-Erythrose 4-phosphate <=> 2-Dehydro-3-deoxy-D-arabino-heptonate 7-phosphate. Reaction R01826. No gene is listed for this step.
2. 2-Dehydro-3-deoxy-D-arabino-heptonate 7-phosphate <=> 3-Dehydroquinate. 2-Dehydro-3-deoxy-D-arabino-heptonate 7-phosphate <=> 3-Dehydroquinate + Orthophosphate (R03083, EC 4.2.3.4). Catalysed by 3-dehydroquinate synthase: aroB (JK629_12315).
3. 3-Dehydroquinate <=> 3-Dehydroshikimate. 3-Dehydroquinate <=> 3-Dehydroshikimate + H2O (R03084, EC 4.2.1.10). Catalysed by 3-dehydroquinate dehydratase II: aroQ (JK629_12205).
4. 3-Dehydroshikimate <=> Shikimate. Reaction R02413. No gene is listed for this step.
5. Shikimate <=> Shikimate 3-phosphate. ATP + Shikimate <=> ADP + Shikimate 3-phosphate (R02412, EC 2.7.1.71). Catalysed by shikimate kinase: JK629_10125.
6. Shikimate 3-phosphate <=> 5-O-(1-Carboxyvinyl)-3-phosphoshikimate. Phosphoenolpyruvate + Shikimate 3-phosphate <=> Orthophosphate + 5-O-(1-Carboxyvinyl)-3-phosphoshikimate (R03460, EC 2.5.1.19). Catalysed by 3-phosphoshikimate 1-carboxyvinyltransferase: JK629_08370.
7. 5-O-(1-Carboxyvinyl)-3-phosphoshikimate <=> Chorismate. 5-O-(1-Carboxyvinyl)-3-phosphoshikimate <=> Chorismate + Orthophosphate (R01714, EC 4.2.3.5). Catalysed by chorismate synthase: aroC (JK629_12890).

## Glyoxylate cycle (module M00012, partly present)
1. Acetyl-CoA + Oxaloacetate <=> Citrate. Citrate + CoA <=> Acetyl-CoA + H2O + Oxaloacetate (R00351, EC 2.3.3.1). Catalysed by citrate synthase: JK629_08770.
2. Citrate <=> cis-Aconitate. Citrate <=> cis-Aconitate + H2O (R01325, EC 4.2.1.3). Catalysed by aconitate hydratase: acnA (JK629_07470), JK629_10075.
3. cis-Aconitate <=> Isocitrate. Isocitrate <=> cis-Aconitate + H2O (R01900, EC 4.2.1.3). Catalysed by aconitate hydratase: acnA, JK629_10075.
4. Isocitrate <=> Glyoxylate. Reaction R00479. No gene is listed for this step.
5. Acetyl-CoA + Glyoxylate => (S)-Malate. Reaction R00472 or R00473 then R10612. No gene is listed for this step.
6. (S)-Malate <=> Oxaloacetate. (S)-Malate + NAD+ <=> Oxaloacetate + NADH + H+ (R00342, EC 1.1.1.37). Catalysed by malate dehydrogenase: mdh (JK629_01935).

## Pantothenate biosynthesis, valine/L-aspartate => pantothenate (module M00119, partly present)
1. L-Valine <=> 3-Methyl-2-oxobutanoic acid. L-Valine + 2-Oxoglutarate <=> 3-Methyl-2-oxobutanoic acid + L-Glutamate (R01214, EC 2.6.1.42). Catalysed by branched-chain amino acid aminotransferase: JK629_00935, JK629_03735, JK629_14815.
2. 3-Methyl-2-oxobutanoic acid <=> 2-Dehydropantoate. 5,10-Methylenetetrahydrofolate + 3-Methyl-2-oxobutanoic acid + H2O <=> Tetrahydrofolate + 2-Dehydropantoate (R01226, EC 2.1.2.11). Catalysed by 3-methyl-2-oxobutanoate hydroxymethyltransferase: panB (JK629_11220).
3. 2-Dehydropantoate <=> (R)-Pantoate. Reaction R02472. No gene is listed for this step.
4. New starting compound: L-Aspartate <=> beta-Alanine. L-Aspartate <=> beta-Alanine + CO2 (R00489, EC 4.1.1.11). Catalysed by aspartate 1-decarboxylase: JK629_03700.
5. (R)-Pantoate + beta-Alanine <=> Pantothenate. ATP + (R)-Pantoate + beta-Alanine <=> AMP + Diphosphate + Pantothenate (R02473, EC 6.3.2.1). Catalysed by pantoate--beta-alanine ligase: JK629_03705.

## C5 isoprenoid biosynthesis, mevalonate pathway (module M00095, partly present)
1. Acetyl-CoA <=> Acetoacetyl-CoA. 2 Acetyl-CoA <=> CoA + Acetoacetyl-CoA (R00238, EC 2.3.1.16, 2.3.1.9). Catalysed by acetyl-CoA C-acetyltransferase: JK629_13010; acetyl-CoA acyltransferase: JK629_13945.
2. Acetoacetyl-CoA + Acetyl-CoA <=> (S)-3-Hydroxy-3-methylglutaryl-CoA. Reaction R01978. No gene is listed for this step.
3. (S)-3-Hydroxy-3-methylglutaryl-CoA <=> (R)-Mevalonate. Reaction R02082. No gene is listed for this step.
4. (R)-Mevalonate <=> (R)-5-Phosphomevalonate. ATP + (R)-Mevalonate <=> ADP + (R)-5-Phosphomevalonate (R02245, EC 2.7.1.36). Catalysed by mevalonate kinase: JK629_03045.
5. (R)-5-Phosphomevalonate <=> (R)-5-Diphosphomevalonate. Reaction R03245. No gene is listed for this step.
6. (R)-5-Diphosphomevalonate <=> Isopentenyl diphosphate. ATP + (R)-5-Diphosphomevalonate <=> ADP + Orthophosphate + Isopentenyl diphosphate + CO2 (R01121, EC 4.1.1.33). Catalysed by diphosphomevalonate decarboxylase: JK629_03055.
7. Isopentenyl diphosphate <=> Dimethylallyl diphosphate (R01123, EC 5.3.3.2). Catalysed by isopentenyl-diphosphate Delta-isomerase: idi (JK629_09465).

## Zeaxanthin biosynthesis, lycopene => beta-carotene => zeaxanthin (module M01045, partly present)
1. Lycopene <=> gamma-Carotene. Reaction R05341. No gene is listed for this step.
2. gamma-Carotene <=> beta-Carotene. Reaction R03824. No gene is listed for this step.
3. beta-Carotene <=> beta-Cryptoxanthin. beta-Carotene + 2 Reduced ferredoxin + H+ + Oxygen <=> beta-Cryptoxanthin + 2 Oxidized ferredoxin + H2O (R07558, EC 1.14.15.24). Catalysed by beta-carotene 3-hydroxylase: JK629_10095.
4. beta-Cryptoxanthin <=> Zeaxanthin. beta-Cryptoxanthin + 2 Reduced ferredoxin + H+ + Oxygen <=> Zeaxanthin + 2 Oxidized ferredoxin + H2O (R07559, EC 1.14.15.24). Catalysed by beta-carotene 3-hydroxylase: JK629_10095.

## Further reactions
3-Oxo-OPC8-CoA <=> OPC6-CoA. OPC6-CoA + Acetyl-CoA <=> CoA + 3-Oxo-OPC8-CoA (R07891, EC 2.3.1.16). Catalysed by acetyl-CoA acyltransferase: JK629_13945.
3-Oxo-OPC6-CoA <=> OPC4-CoA. OPC4-CoA + Acetyl-CoA <=> CoA + 3-Oxo-OPC6-CoA (R07895, EC 2.3.1.16). Catalysed by acetyl-CoA acyltransferase: JK629_13945.
3-Oxo-OPC4-CoA <=> (+)-7-Isojasmonic acid CoA. (+)-7-Isojasmonic acid CoA + Acetyl-CoA <=> CoA + 3-Oxo-OPC4-CoA (R07899, EC 2.3.1.16). Catalysed by acetyl-CoA acyltransferase: JK629_13945.
(S)-3-Hydroxy-3-methylglutaryl-CoA <=> (R)-Mevalonate. (R)-Mevalonate + CoA + 2 NAD+ <=> (S)-3-Hydroxy-3-methylglutaryl-CoA + 2 NADH + 2 H+ (R02081, EC 1.1.1.88). Catalysed by hydroxymethylglutaryl-CoA reductase: JK629_02265.
(S)-3-Methyl-2-oxopentanoic acid <=> L-Isoleucine. L-Isoleucine + 2-Oxoglutarate <=> (S)-3-Methyl-2-oxopentanoic acid + L-Glutamate (R02199, EC 2.6.1.42). Catalysed by branched-chain amino acid aminotransferase: JK629_00935, JK629_03735, JK629_14815.
Hydrogen peroxide <=> Oxygen. 2 Hydrogen peroxide <=> Oxygen + 2 H2O (R00009, EC 1.11.1.6). Catalysed by catalase: JK629_12540.
Glycine <=> L-Serine. 5,10-Methylenetetrahydrofolate + Glycine + H2O <=> Tetrahydrofolate + L-Serine (R00945, EC 2.1.2.1). Catalysed by glycine hydroxymethyltransferase: JK629_15175.
Glycine <=> Ammonia. Glycine + Tetrahydrofolate + NAD+ <=> 5,10-Methylenetetrahydrofolate + Ammonia + CO2 + NADH + H+ (R01221, EC 1.4.1.27). Catalysed by glycine cleavage system P protein (glycine dehydrogenase): gcvP (JK629_02570); dihydrolipoyl dehydrogenase: lpdA (JK629_12210), lpdA (JK629_14050); glycine cleavage system T protein (aminomethyltransferase): gcvT (JK629_13285); glycine cleavage system H protein: gcvH (JK629_06490).
2-Methoxy-6-all-trans-polyprenyl-1,4-benzoquinol <=> 5-Methoxy-2-methyl-3-(all-trans-polyprenyl)benzene-1,4-diol. S-Adenosyl-L-methionine + 2-Methoxy-6-all-trans-polyprenyl-1,4-benzoquinol <=> S-Adenosyl-L-homocysteine + 5-Methoxy-2-methyl-3-(all-trans-polyprenyl)benzene-1,4-diol (R09737, EC 2.1.1.201). Catalysed by demethylmenaquinone methyltransferase / 2-methoxy-6-polyprenyl-1,4-benzoquinol methylase: ubiE.
3,4-Dihydroxy-L-phenylalanine <=> 4,5-seco-Dopa. 3,4-Dihydroxy-L-phenylalanine + Oxygen <=> 4,5-seco-Dopa (R08836, EC 1.13.11.-). Catalysed by 4,5-DOPA dioxygenase extradiol: ygiD (JK629_11955).
D-Fructose 6-phosphate <=> D-Mannose 6-phosphate. D-Mannose 6-phosphate <=> D-Fructose 6-phosphate (R00772, EC 5.3.1.8). Catalysed by mannose-6-phosphate isomerase: JK629_09475.
D-Mannose 6-phosphate <=> D-Mannose 1-phosphate (R01818, EC 5.4.2.8). Catalysed by phosphomannomutase: glmM (JK629_11385).
D-Mannose 1-phosphate <=> GDP-mannose. GTP + D-Mannose 1-phosphate <=> Diphosphate + GDP-mannose (R00885, EC 2.7.7.13). Catalysed by mannose-1-phosphate guanylyltransferase: JK629_02615.
L-Galactose <=> L-Galactono-1,4-lactone. L-Galactose + NAD+ <=> L-Galactono-1,4-lactone + NADH + H+ (R07675, EC 1.1.1.122). Catalysed by D-threo-aldose 1-dehydrogenase: JK629_10580.
D-Glyceraldehyde 3-phosphate + Pyruvate <=> 1-Deoxy-D-xylulose 5-phosphate. Pyruvate + D-Glyceraldehyde 3-phosphate <=> 1-Deoxy-D-xylulose 5-phosphate + CO2 (R05636, EC 2.2.1.7). Catalysed by 1-deoxy-D-xylulose-5-phosphate synthase: JK629_05970.
Anthraniloyl-CoA <=> 2-Methylquinolin-4-ol. Anthraniloyl-CoA + 2 Malonyl-CoA <=> 2-Methylquinolin-4-ol + 3 CO2 + 3 CoA (R12049, EC 2.3.1.-). Catalysed by acyl carrier protein: JK629_05430, JK629_06250, JK629_06320, JK629_12790.
Indoleglycerol phosphate <=> Indole. Indoleglycerol phosphate <=> Indole + D-Glyceraldehyde 3-phosphate (R02340, EC 4.2.1.20). Catalysed by tryptophan synthase alpha chain: JK629_02255; tryptophan synthase beta chain: trpB.
L-Methionine <=> S-Adenosyl-L-methionine. Orthophosphate + Diphosphate + S-Adenosyl-L-methionine <=> ATP + L-Methionine + H2O (R00177, EC 2.5.1.6). Catalysed by S-adenosylmethionine synthetase: JK629_08265.
L-Tryptophan <=> Tryptamine. L-Tryptophan <=> Tryptamine + CO2 (R00685, EC 4.1.1.105, 4.1.1.28). Catalysed by aromatic-L-amino-acid/L-tryptophan decarboxylase: JK629_07415.
ADP-glucose <=> Amylose. ADP-glucose + Amylose <=> ADP + Amylose (R02421, EC 2.4.1.21). Catalysed by starch synthase: JK629_03710.
Ammonia <=> L-Glutamine. ATP + L-Glutamate + Ammonia <=> ADP + Orthophosphate + L-Glutamine (R00253, EC 6.3.1.2). Catalysed by glutamine synthetase: JK629_01070.
L-Glutamine <=> Carbamoyl phosphate. 2 ATP + L-Glutamine + HCO3- + H2O <=> 2 ADP + Orthophosphate + L-Glutamate + Carbamoyl phosphate (R00575, EC 6.3.5.5). Catalysed by carbamoyl-phosphate synthase large subunit: carB (JK629_14650); carbamoyl-phosphate synthase small subunit: carA (JK629_08760).
alpha-Carotene <=> Zeinoxanthin. alpha-Carotene + 2 Reduced ferredoxin + H+ + Oxygen <=> Zeinoxanthin + 2 Oxidized ferredoxin + H2O (R07530, EC 1.14.15.24). Catalysed by beta-carotene 3-hydroxylase: JK629_10095.
Canthaxanthin <=> Phoenicoxanthin. Canthaxanthin + 2 Reduced ferredoxin + H+ + Oxygen <=> Phoenicoxanthin + 2 Oxidized ferredoxin + H2O (R07568, EC 1.14.15.24). Catalysed by beta-carotene 3-hydroxylase: JK629_10095.
Phoenicoxanthin <=> Astaxanthin. Phoenicoxanthin + 2 Reduced ferredoxin + H+ + Oxygen <=> Astaxanthin + 2 Oxidized ferredoxin + H2O (R07572, EC 1.14.15.24). Catalysed by beta-carotene 3-hydroxylase: JK629_10095.
Chorismate <=> Prephenate (R01715, EC 5.4.99.5). Catalysed by chorismate mutase: JK629_08330.
Phenylpyruvate <=> L-Phenylalanine. L-Phenylalanine + 2-Oxoglutarate <=> Phenylpyruvate + L-Glutamate (R00694, EC 2.6.1.1, 2.6.1.9). Catalysed by aspartate aminotransferase: JK629_01245, JK629_01575; histidinol-phosphate aminotransferase: hisC.
